One subsystem of GCA_000024945.1 (dienerlab/2026_strain_course), a genome-scale metabolic model of an organism or community that the file does not name: 7 reactions and 1 gene.

reaction | equation | compartment | EC | gene rule | PMID
L-Aspartate:2-oxoglutarate aminotransferase | 2-Oxoglutarate + L-Aspartate <=> L-Glutamate + Oxaloacetate | cytosol | 2.6.1.1, 2.6.1.57, 2.6.1.27 | CP001820_1_133 | -
L-Phenylalanine:2-oxoglutarate aminotransferase | 2-Oxoglutarate + L-Phenylalanine <=> L-Glutamate + Phenylpyruvate | cytosol | 2.6.1.1, 2.6.1.57, 2.6.1.27 | CP001820_1_133 | -
L-Tyrosine:2-oxoglutarate aminotransferase | 2-Oxoglutarate + L-Tyrosine <=> L-Glutamate + p-hydroxyphenylpyruvate | cytosol | 2.6.1.1, 2.6.1.57, 2.6.1.27 | CP001820_1_133 | -
L-Cysteine:2-oxoglutarate aminotransferase | 2-Oxoglutarate + L-Cysteine <=> L-Glutamate + Mercaptopyruvate | cytosol | 2.6.1.1, 2.6.1.57, 2.6.1.27 | CP001820_1_133 | -
L-Cysteate:2-oxoglutarate aminotransferase | 2-Oxoglutarate + L-Cysteate <=> L-Glutamate + 3-Sulfopyruvate | cytosol | 2.6.1.1, 2.6.1.57, 2.6.1.27 | CP001820_1_133 | -
3-Sulfino-L-alanine:2-oxoglutarate aminotransferase | 2-Oxoglutarate + 3-Sulfinoalanine <=> L-Glutamate + 3-Sulfinopyruvate | cytosol | 2.6.1.1, 2.6.1.57, 2.6.1.27 | CP001820_1_133 | -
L-erythro-4-Hydroxyglutamate:2-oxoglutarate aminotransferase | 2-Oxoglutarate + (2S,4R)-2-amino-4-hydroxypentanedioate <=> L-Glutamate + (2R)-2-hydroxy-4-oxopentanedioate | cytosol | 2.6.1.1, 2.6.1.57, 2.6.1.27 | CP001820_1_133 | -

Subsystem: L-aspartate biosynthesis